2702.524 (emmamglass/bacterialvaginosis_interactions): Glycerophospholipid metabolism
Organism: Gardnerella vaginalis
7 reactions and 6 genes.
The model file names no subsystems; reactions are grouped by the subsystem or pathway that their identifiers have in BiGG, VMH, KEGG or MetaCyc, so a group may be only a fragment of its pathway.
The model names genes by KEGG entries, such as gvh:HMPREF9231_1244. These are probably homologs, not this organism's own genes.

1. 1.1.1.8-RXN, EC 1.1.1.94
   NAD + Glycerol-3-phosphate <-> NADH + H+ + Glycerone-phosphate  (cytosol)
   Genes: gvh:HMPREF9231_1244

2. Glycerol-3-Phosphate Dehydrogenase (Nad(P)+)-(Nadp), EC 1.1.1.94
   NADP + Glycerol-3-phosphate <-> NADPH + H+ + Glycerone-phosphate  (cytosol)
   Genes: gvh:HMPREF9231_1244

3. CTP:phosphatidate cytidyltransferase, EC 2.7.7.41
   CTP + 1,2-diacyl-sn-glycerol 3-phosphate <-> PPi + CDP-diacylglycerol  (cytosol)
   Genes: gvg:HMPREF0421_20811

4. Cdp-Diacylglycerol:Phosphatidylglycerol 3-Phosphatidyltransferase, EC 2.7.8.-
   CDP-diacylglycerol + Phosphatidylglycerol <-> Cardiolipin + CMP + H+  (cytosol)
   Genes: gvg:HMPREF0421_20814

5. CDPdiacylglycerol:sn-glycerol-3-phosphate 3-phosphatidyltransferase, EC 2.7.8.5
   Glycerol-3-phosphate + CDP-diacylglycerol <-> Phosphatidylglycerophosphate + CMP + H+  (cytosol)
   Genes: gvg:HMPREF0421_20860 or gvg:HMPREF0421_20870

6. Phsophatidyl-L-serine carboxy-lyase, EC 4.1.1.65
   ps_BS + H+ <-> Phosphatidylethanolamine + CO2  (cytosol)
   Genes: tts:Ththe16_1193

7. CTP:sn-glycerol-3-phosphate cytidylyltransferase, EC 2.7.7.39
   CTP + Glycerol-3-phosphate <-> PPi + CDPglycerol  (cytosol)